Pathway: Butanoate metabolism - Azospirillum sp. B510
KEGG pathway azl00650
Organism: Azospirillum sp. B510 (Prokaryotes > Bacteria > Alphaproteobacteria > Azospirillum)
Projected from a reference pathway through KEGG orthologs, so not all of it need apply to this organism.
Class: Metabolism > Carbohydrate metabolism

GABA (gamma-Aminobutyrate) shunt (module M00027, partly present)
1) L-Glutamate => 4-Aminobutanoate. Reaction R00261. No gene is listed for this step.
2) 4-Aminobutanoate <=> Succinate semialdehyde. 4-Aminobutanoate + 2-Oxoglutarate <=> Succinate semialdehyde + L-Glutamate (R01648, EC 2.6.1.19). Catalysed by 4-aminobutyrate aminotransferase / (S)-3-amino-2-methylpropionate transaminase / 5-aminovalerate transaminase: gabT (AZL_c00280). Alternatively: 4-Aminobutanoate + Pyruvate <=> Succinate semialdehyde + L-Alanine (R10178, EC 2.6.1.96). Catalysed by 4-aminobutyrate---pyruvate transaminase: AZL_b03720.
3) Succinate semialdehyde => Succinate. Succinate semialdehyde + NAD+ + H2O <=> Succinate + NADH + H+ (R00713, EC 1.2.1.16). Catalysed by succinate-semialdehyde dehydrogenase / glutarate-semialdehyde dehydrogenase: gabD (AZL_c00270), gabD (AZL_c03220). Alternatively: Succinate semialdehyde + NADP+ + H2O <=> Succinate + NADPH + H+ (R00714, EC 1.2.1.16, 1.2.1.79). Catalysed by succinate-semialdehyde dehydrogenase / glutarate-semialdehyde dehydrogenase: gabD.

Ketone body biosynthesis, acetyl-CoA => acetoacetate/3-hydroxybutyrate/acetone (module M00088, partly present)
1) Acetyl-CoA <=> Acetoacetyl-CoA. 2 Acetyl-CoA <=> CoA + Acetoacetyl-CoA (R00238, EC 2.3.1.16, 2.3.1.9). Catalysed by acetyl-CoA C-acetyltransferase: atoB (AZL_c03390), atoB (AZL_023130), atoB (AZL_a02240), atoB (AZL_a10870), atoB (AZL_b02030).
2) Acetoacetyl-CoA + Acetyl-CoA => (S)-3-Hydroxy-3-methylglutaryl-CoA. Reaction R01978. No gene is listed for this step.
3) (S)-3-Hydroxy-3-methylglutaryl-CoA => Acetoacetate + Acetyl-CoA. (S)-3-Hydroxy-3-methylglutaryl-CoA <=> Acetyl-CoA + Acetoacetate (R01360, EC 4.1.3.4). Catalysed by hydroxymethylglutaryl-CoA lyase: hmgL (AZL_a02290).
4) Acetoacetate <=> (R)-3-Hydroxybutanoate. (R)-3-Hydroxybutanoate + NAD+ <=> Acetoacetate + NADH + H+ (R01361, EC 1.1.1.30). Catalysed by 3-hydroxybutyrate dehydrogenase: bdh (AZL_003180), bdh (AZL_d00150).
5) From the product of step 3: Acetoacetate => Acetone. Reaction R01366. No gene is listed for this step.

Further reactions
Acetoacetyl-CoA <=> Acetoacetate. Acetoacetyl-CoA + Acetate <=> Acetoacetate + Acetyl-CoA (R01359, EC 2.8.3.8). Catalysed by acetate CoA/acetoacetate CoA-transferase alpha subunit: atoD (AZL_d00130); acetate CoA/acetoacetate CoA-transferase beta subunit: scoB (AZL_d00140).
Acetoacetate => Acetoacetyl-CoA. ATP + Acetoacetate + CoA <=> AMP + Diphosphate + Acetoacetyl-CoA (R01357, EC 6.2.1.16). Catalysed by acetoacetyl-CoA synthetase: acsA (AZL_015680).
Succinate <=> Fumarate. Quinone + Succinate <=> Hydroquinone + Fumarate (R02164, EC 1.3.5.1). Catalysed by succinate dehydrogenase flavoprotein subunit: sdhA (AZL_001750); succinate dehydrogenase iron-sulfur subunit: sdhB (AZL_001760); succinate dehydrogenase cytochrome b subunit: sdhC (AZL_001730); succinate dehydrogenase membrane anchor subunit: sdhD (AZL_001740).
(R)-Malate <=> Pyruvate. (R)-Malate + NAD+ <=> Pyruvate + CO2 + NADH + H+ (R00215, EC 1.1.1.83). Catalysed by tartrate dehydrogenase/decarboxylase / D-malate dehydrogenase: ttuC (AZL_c03210).
Pyruvate => Acetyl-CoA. Acetyl-CoA + Formate <=> CoA + Pyruvate (R00212, EC 2.3.1.54). Catalysed by formate C-acetyltransferase: pflD (AZL_c04440).
Pyruvate => (S)-2-Acetolactate. (S)-2-Acetolactate + CO2 <=> 2 Pyruvate (R00226, EC 2.2.1.6). Catalysed by acetolactate synthase I/II/III large subunit: ilvB (AZL_c00830), ilvB (AZL_a09620), ilvB (AZL_021740), AZL_a11060; acetolactate synthase I/III small subunit: ilvH (AZL_021730).
(R)-Acetoin <=> (R,R)-Butane-2,3-diol. (R,R)-Butane-2,3-diol + NAD+ <=> (R)-Acetoin + NADH + H+ (R02946, EC 1.1.1.4). Catalysed by (R,R)-butanediol dehydrogenase / meso-butanediol dehydrogenase / diacetyl reductase: gutB (AZL_009040); meso-butanediol dehydrogenase / (S,S)-butanediol dehydrogenase / diacetyl reductase: AZL_009050.
Diacetyl => (R)-Acetoin. (R)-Acetoin + NAD+ <=> Diacetyl + NADH + H+ (R02855, EC 1.1.1.303). Catalysed by (R,R)-butanediol dehydrogenase / meso-butanediol dehydrogenase / diacetyl reductase: gutB; meso-butanediol dehydrogenase / (S,S)-butanediol dehydrogenase / diacetyl reductase: AZL_009050.
Diacetyl => (S)-Acetoin. Diacetyl + NADH + H+ <=> (S)-Acetoin + NAD+ (R09078, EC 1.1.1.304). Catalysed by meso-butanediol dehydrogenase / (S,S)-butanediol dehydrogenase / diacetyl reductase: AZL_009050.
(S)-Acetoin <=> (S,S)-Butane-2,3-diol. (S,S)-Butane-2,3-diol + NAD+ <=> (S)-Acetoin + NADH + H+ (R03707, EC 1.1.1.76). Catalysed by meso-butanediol dehydrogenase / (S,S)-butanediol dehydrogenase / diacetyl reductase: AZL_009050.
Pyruvate => Acetyl-CoA. 2 Reduced ferredoxin + Acetyl-CoA + CO2 + 2 H+ <=> 2 Oxidized ferredoxin + Pyruvate + CoA (R01196, EC 1.2.7.1). Catalysed by pyruvate-ferredoxin/flavodoxin oxidoreductase: nifJ (AZL_c04520).
Butanal => Butanoyl-CoA. Butanal + CoA + NAD+ <=> Butanoyl-CoA + NADH + H+ (R01172, EC 1.2.1.10). Catalysed by acetaldehyde dehydrogenase / alcohol dehydrogenase: adh (AZL_a08020).
Butanoyl-CoA => Crotonoyl-CoA. Butanoyl-CoA + FAD <=> FADH2 + Crotonoyl-CoA (R01175, EC 1.3.8.1). Catalysed by butyryl-CoA dehydrogenase: AZL_a02250.
Butanoyl-CoA <=> Butanoic acid. Butanoyl-CoA + Acetate <=> Butanoic acid + Acetyl-CoA (R01179, EC 2.8.3.8). Catalysed by acetate CoA/acetoacetate CoA-transferase alpha subunit: atoD; acetate CoA/acetoacetate CoA-transferase beta subunit: scoB.
Crotonoyl-CoA <=> (S)-3-Hydroxybutanoyl-CoA. (S)-3-Hydroxybutanoyl-CoA <=> Crotonoyl-CoA + H2O (R03026, EC 4.2.1.17). Catalysed by enoyl-CoA hydratase: paaG (AZL_026710); 3-hydroxyacyl-CoA dehydrogenase / enoyl-CoA hydratase / 3-hydroxybutyryl-CoA epimerase / enoyl-CoA isomerase: fadB (AZL_a11100).
(S)-3-Hydroxybutanoyl-CoA <=> Acetoacetyl-CoA. (S)-3-Hydroxybutanoyl-CoA + NAD+ <=> Acetoacetyl-CoA + NADH + H+ (R01975, EC 1.1.1.35). Catalysed by 3-hydroxyacyl-CoA dehydrogenase / enoyl-CoA hydratase / 3-hydroxybutyryl-CoA epimerase / enoyl-CoA isomerase: fadB; 3-hydroxyacyl-CoA dehydrogenase: fadB (AZL_c00480), fadB (AZL_a10860), fadB (AZL_b02170).
(S)-3-Hydroxybutanoyl-CoA <=> Acetoacetyl-CoA. (S)-3-Hydroxybutanoyl-CoA + NADP+ <=> Acetoacetyl-CoA + NADPH + H+ (R01976, EC 1.1.1.157). Catalysed by 3-hydroxybutyryl-CoA dehydrogenase: paaH (AZL_d01550), paaH (AZL_e01580), paaH (AZL_e03340).
(S)-3-Hydroxybutanoyl-CoA <=> (R)-3-Hydroxybutanoyl-CoA (R03276, EC 5.1.2.3). Catalysed by 3-hydroxyacyl-CoA dehydrogenase / enoyl-CoA hydratase / 3-hydroxybutyryl-CoA epimerase / enoyl-CoA isomerase: fadB.
(R)-3-Hydroxybutanoyl-CoA <=> Acetoacetyl-CoA. (R)-3-Hydroxybutanoyl-CoA + NADP+ <=> Acetoacetyl-CoA + NADPH + H+ (R01977, EC 1.1.1.36). Catalysed by acetoacetyl-CoA reductase: phbB (AZL_023120).
(R)-3-Hydroxybutanoyl-CoA <=> Crotonoyl-CoA. (R)-3-Hydroxybutanoyl-CoA <=> Crotonoyl-CoA + H2O (R03027, EC 4.2.1.55). Catalysed by 3-hydroxybutyryl-CoA dehydratase: AZL_006240.
(R)-3-Hydroxybutanoyl-CoA <=> Poly-beta-hydroxybutyrate. n (R)-3-Hydroxybutanoyl-CoA <=> Poly-beta-hydroxybutyrate + n CoA (R04254, EC 2.3.1.304). Catalysed by poly[(R)-3-hydroxyalkanoate] polymerase subunit PhaC: phaC (AZL_023140), phaC (AZL_a02630).
Poly-beta-hydroxybutyrate <=> (R)-3-((R)-3-Hydroxybutanoyloxy)butanoate. Poly-beta-hydroxybutyrate + H2O <=> Poly[(R)-3-hydroxybutanoate]x + (R)-3-((R)-3-Hydroxybutanoyloxy)butanoate (R05118, EC 3.1.1.75). Catalysed by poly(3-hydroxybutyrate) depolymerase: phaZ (AZL_d02230).
2-Hydroxyglutarate <=> 2-Hydroxyglutaryl-CoA. Acetyl-CoA + 2-Hydroxyglutarate <=> Acetate + 2-Hydroxyglutaryl-CoA (R04000, EC 2.8.3.12). Catalysed by glutaconate CoA-transferase, subunit A: gctA (AZL_d00530); glutaconate CoA-transferase, subunit B: AZL_d00520.
Succinyl-CoA <=> Succinate. Succinyl-CoA + Acetate <=> Acetyl-CoA + Succinate (R10343, EC 2.8.3.18). Catalysed by succinyl-CoA:acetate CoA-transferase: AZL_d02810.
meso-2,3-Butanediol <=> (S)-Acetoin. meso-2,3-Butanediol + NAD+ <=> (S)-Acetoin + NADH + H+ (R10504, EC 1.1.1.-). Catalysed by (R,R)-butanediol dehydrogenase / meso-butanediol dehydrogenase / diacetyl reductase: gutB.
meso-2,3-Butanediol <=> (R)-Acetoin. meso-2,3-Butanediol + NAD+ <=> (R)-Acetoin + NADH + H+ (R10505, EC 1.1.1.-). Catalysed by meso-butanediol dehydrogenase / (S,S)-butanediol dehydrogenase / diacetyl reductase: AZL_009050.
Propane => Propan-2-ol. Propane + NADH + H+ + Oxygen <=> Propan-2-ol + NAD+ + H2O (R10702, EC 1.14.13.227). Catalysed by propane 2-monooxygenase large subunit: AZL_c02890; propane 2-monooxygenase small subunit: AZL_c02870; propane monooxygenase reductase component: AZL_c02880; propane monooxygenase coupling protein: AZL_c02860.

Compounds on the reference map, across all species
Pyruvate; Acetyl-CoA; L-Glutamate; 2-Oxoglutarate; Succinate; Succinyl-CoA; Fumarate; Methanol; Butanoyl-CoA; Acetoacetate; Acetone; Succinate semialdehyde; Butanoic acid; Acetoacetyl-CoA; 4-Aminobutanoate; (S)-3-Hydroxy-3-methylglutaryl-CoA; (R)-Malate; Diacetyl; (R)-Acetoin; Crotonoyl-CoA; 4-Hydroxybutanoic acid; (R)-3-Hydroxybutanoate; (S)-3-Hydroxybutanoyl-CoA; Maleic acid; Butanal; (S)-Acetoin; Propan-2-ol; Vinylacetyl-CoA; Glutaconyl-1-CoA; Butanoylphosphate; 2-Hydroxyglutarate; (R,R)-Butane-2,3-diol; (S,S)-Butane-2,3-diol; 2-Hydroxyglutaryl-CoA; (R)-3-Hydroxybutanoyl-CoA; (R)-3-((R)-3-Hydroxybutanoyloxy)butanoate; (S)-2-Acetolactate; 1-Butanol; Poly-beta-hydroxybutyrate; 3-Butynoate; 3-Butyn-1-al; 3-Butyn-1-ol; 4-Hydroxybutyryl-CoA; Methyl acetate; meso-2,3-Butanediol; Propane; Butane

Related pathways
Glycolysis / Gluconeogenesis; Citrate cycle (TCA cycle); Alanine, aspartate and glutamate metabolism; Arginine and proline metabolism; Pyruvate metabolism; Vitamin B6 metabolism
